Path2Models BMID000000140215: Ethylbenzene degradation
Organism: Streptococcus equi subsp. equi (strain 4047)
1 reaction and 2 genes.
The model assigns no subsystems; reactions are grouped by the KEGG pathway of their KEGG reaction, so a group may be only a fragment of its pathway. Arrows are two-way because the pipeline did not curate directions.

- CoA + 3-oxo-3-phenylpropionyl-CoA ⇌ acetyl-CoA(4-) + benzoyl-CoA in the intracellular. R05506 (EC 2.3.1.-, 2.3.1.16), encoded by SEQ_0598 or SEQ_1164.

Genes: SEQ_0598, SEQ_1164